AGORA2 Bacillus cereus HuA2 3: Vitamin B2 metabolism
Organism: Bacillus cereus HuA2 3
13 reactions and 16 genes.

1. 3,4-Dihydroxy-2-butanone-4-phosphate synthase, EC 4.1.99.12
   D-ribulose 5-phosphate(2-) -> 3,4-dihydroxy-2-butanone 4-phosphate + Formate + proton  (cytosol)
   Genes: 1053202.3.5035_6.peg

2. riboflavin synthase, EC 2.5.1.9
   4-(1-D-Ribitylamino)-5-aminouracil + 3,4-dihydroxy-2-butanone 4-phosphate -> 6,7-Dimethyl-8-(1-D-ribityl)lumazine + 2 Water + hydrogenphosphate  (cytosol)
   Genes: 1053202.3.5036_8.peg

3. riboflavin synthase, EC 2.5.1.9
   2 6,7-Dimethyl-8-(1-D-ribityl)lumazine -> 4-(1-D-Ribitylamino)-5-aminouracil + Riboflavin  (cytosol)
   Genes: 1053202.3.5034_10.peg

4. Riboflavin Kinase, EC 2.7.1.26
   ATP + Riboflavin -> ADP + FMN + proton  (cytosol)
   Genes: 1053202.3.4724_17_19.peg

5. FMN Adenylyltransferase, EC 2.7.7.2
   ATP + FMN + proton -> Flavin adenine dinucleotide oxidized + Diphosphate  (cytosol)
   Genes: 1053202.3.4724_17_19.peg

6. diaminohydroxyphosphoribosylaminopryrimidine deaminase (25drapp), EC 3.5.4.26
   2,5-Diamino-6-(ribosylamino)-4-(3H)-pyrimidinone 5-phosphate + Water + proton -> 5-Amino-6-(5-phosphoribosylamino)uracil + Ammonium  (cytosol)
   Genes: 1053202.3.5033_2_5.peg

7. 5-amino-6-(5-phosphoribosylamino)uracil reductase, EC 1.1.1.193
   5-Amino-6-(5-phosphoribosylamino)uracil + proton + Nicotinamide adenine dinucleotide phosphate - reduced -> 5-Amino-6-(5-phosphoribitylamino)uracil + Nicotinamide adenine dinucleotide phosphate  (cytosol)
   Genes: 1053202.3.5033_2_5.peg

8. pyrimidine phosphatase, EC 3.1.3.-
   5-Amino-6-(5-phosphoribitylamino)uracil + Water -> 4-(1-D-Ribitylamino)-5-aminouracil + hydrogenphosphate  (cytosol)

9. Ferroxidase, EC 1.16.3.1
   4 Fe2+ + 4 proton + O2 -> 4 Fe3+ + 2 Water  (cytosol)
   Genes: IG5_RS00725 or IG5_RS14050

10. GTP cyclohydrolase II, EC 3.5.4.25
   GTP + 3 Water -> 2,5-Diamino-6-hydroxy-4-(5-phosphoribosylamino)-pyrimidine + Formate + 2 proton + Diphosphate  (cytosol)
   Genes: 1053202.3.5035_6.peg

11. diaminohydroxyphosphoribosylaminopyrimidine deaminase, EC 3.5.4.26
   2,5-Diamino-6-hydroxy-4-(5-phosphoribosylamino)-pyrimidine + Water + proton -> 5-Amino-6-(5-phosphoribosylamino)uracil + Ammonium  (cytosol)
   Genes: IG5_RS24690 and IG5_RS24690

12. GTP diphosphokinase, EC 2.7.6.5
   ATP + GTP -> AMP + Guanosine 3-diphosphate 5-triphosphate + proton  (cytosol)
   Genes: IG5_RS26160 or (IG5_RS10285 or IG5_RS25850 or WP_001262805.1 or WP_001081482.1 or WP_000456209.1)

13. 5-Nucleotidase (dTMP), EC 3.1.3.35, 3.1.3.5, 3.1.3.89
   Water + NMN -> hydrogenphosphate + N-Ribosylnicotinamide  (cytosol)
   Genes: IG5_RS19555 or IG5_RS24645

Genes: 1053202.3.5033_2_5.peg, 1053202.3.5035_6.peg, IG5_RS24690, IG5_RS00725, IG5_RS14050, 1053202.3.4724_17_19.peg, IG5_RS26160, IG5_RS10285, IG5_RS25850, WP_001262805.1, WP_001081482.1, WP_000456209.1, IG5_RS19555, IG5_RS24645, 1053202.3.5036_8.peg, 1053202.3.5034_10.peg